# Cardiolipin Biosynthesis CL(12:0/i-13:0/i-16:0/i-17:0) (SMP0193447)

Organism: Homo sapiens
Category: Metabolite Pathway / Metabolic

## Summary
Cardiolipin (CL) is an important component of the inner mitochondrial membrane where it constitutes about 20% of the total lipid composition. It is essential for the optimal function of numerous enzymes that are involved in mitochondrial energy metabolism (Wikipedia). Cardiolipin biosynthesis occurs mainly in the mitochondria, but there also exists an alternative synthesis route for CDP-diacylglycerol that takes place in the endoplasmic reticulum. This second route may supplement this pathway. All membrane-localized enzymes are coloured dark green in the image. First, dihydroxyacetone phosphate (or glycerone phosphate) from glycolysis is used by the cytosolic enzyme glycerol-3-phosphate dehydrogenase [NAD(+)] to synthesize sn-glycerol 3-phosphate. Second, the mitochondrial outer membrane enzyme glycerol-3-phosphate acyltransferase esterifies an acyl-group to the sn-1 position of sn-glycerol 3-phosphate to form 1-acyl-sn-glycerol 3-phosphate (lysophosphatidic acid or LPA). Third, the enzyme 1-acyl-sn-glycerol-3-phosphate acyltransferase converts LPA into phosphatidic acid (PA or 1,2-diacyl-sn-glycerol 3-phosphate) by esterifying an acyl-group to the sn-2 position of the glycerol backbone. PA is then transferred to the inner mitochondrial membrane to continue cardiolipin synthesis. Fourth, magnesium-dependent phosphatidate cytidylyltransferase catalyzes the conversion of PA into CDP-diacylglycerol. Fifth, CDP-diacylglycerol--glycerol-3-phosphate 3-phosphatidyltransferase synthesizes phosphatidylglycerophosphate (PGP). Sixth, phosphatidylglycerophosphatase and protein-tyrosine phosphatase dephosphorylates PGP to form phosphatidylglycerol (PG). Last, cardiolipin synthase catalyzes the synthesis of cardiolipin by transferring a phosphatidyl group from a second CDP-diacylglycerol to PG. It requires a divalent metal cation cofactor.

## Reactions among these elements
1. Dihydroxyacetone phosphate + NADH => Glycerol 3-phosphate + NAD; enzyme: Glycerol-3-phosphate dehydrogenase [NAD(+)], cytoplasmic (GPD1)
2. Lauroyl-CoA + Glycerol 3-phosphate => Coenzyme A + LysoPA(12:0/0:0); enzyme: Glycerol-3-phosphate acyltransferase (GPAM), glycerol-3-phosphate acyltransferase

## Proteins
Glycerol-3-phosphate dehydrogenase [NAD(+)], cytoplasmic (GPD1, P21695); 1-Acyl-sn-glycerol-3-phosphate acyltransferase epsilon (AGPAT5, Q9NUQ2); Phosphatidate cytidylyltransferase 2 (CDS2, O95674); CDP-diacylglycerol--glycerol-3-phosphate 3-phosphatidyltransferase, mitochondrial (PGS1, Q32NB8); Phosphatidylglycerophosphatase and protein-tyrosine phosphatase 1 (PTPMT1, Q8WUK0); Cardiolipin synthase (CRLS1, Q9UJA2); Glycerol-3-phosphate acyltransferase

## Genes in the diagram
GPAM

## Metabolites
CDP-DG(i-16:0/i-17:0); Coenzyme A; Cytidine monophosphate; Cytidine triphosphate; Dihydroxyacetone phosphate; Glycerol 3-phosphate; Hydrogen Ion; Isotridecanoyl-CoA; Lauroyl-CoA; LysoPA(12:0/0:0); NAD; NADH; PG(16:0/16:0); Phosphate; Pyrophosphate; Water

## References
PMID 16678169, PMID 21173190, PMID 22409430, PMID 18238778, PMID 16460752, PMID 24549054, PMID 7772607, PMID 14702039, PMID 17974005